Pathway: Streptomycin biosynthesis - Escherichia coli JJ1886
KEGG pathway ecoj00521
Organism: Escherichia coli JJ1886 (Prokaryotes > Bacteria > Enterobacteria > Escherichia)
Derived from the reference map by orthology, which does not show that the pathway is active here.
Class: Metabolism > Biosynthesis of other secondary metabolites

[dTDP-L-Rha biosynthesis, Glc-1P => dTDP-L-Rha (module M00793, complete in this genome)]
1) D-Glucose 1-phosphate => dTDP-glucose. dTTP + D-Glucose 1-phosphate <=> Diphosphate + dTDP-glucose (R02328, EC 2.7.7.24). Catalysed by glucose-1-phosphate thymidylyltransferase: P423_20970, P423_11570.
2) dTDP-glucose => dTDP-4-oxo-6-deoxy-D-glucose. dTDP-glucose <=> dTDP-4-oxo-6-deoxy-D-glucose + H2O (R06513, EC 4.2.1.46). Catalysed by dTDP-glucose 4,6-dehydratase: P423_20965, P423_11580.
3) dTDP-4-oxo-6-deoxy-D-glucose <=> dTDP-4-dehydro-beta-L-rhamnose (R06514, EC 5.1.3.13). Catalysed by dTDP-4-dehydrorhamnose 3,5-epimerase: P423_11565.
4) dTDP-4-dehydro-beta-L-rhamnose => dTDP-L-rhamnose. dTDP-L-rhamnose + NADP+ <=> dTDP-4-dehydro-beta-L-rhamnose + NADPH + H+ (R02777, EC 1.1.1.133). Catalysed by dTDP-4-dehydrorhamnose reductase: P423_11575.

[Further reactions]
- D-Glucose 1-phosphate <=> D-Glucose 6-phosphate (R08639, EC 5.4.2.2). Catalysed by phosphoglucomutase: P423_03405.
- 1D-myo-Inositol 3-phosphate => myo-Inositol. 1D-myo-Inositol 3-phosphate + H2O <=> myo-Inositol + Orthophosphate (R01187, EC 3.1.3.25). Catalysed by myo-inositol-1(or 4)-monophosphatase: P423_13895.
- D-Glucose => D-Glucose 6-phosphate. ATP + D-Glucose <=> ADP + D-Glucose 6-phosphate (R00299, EC 2.7.1.2). Catalysed by glucokinase: glk (P423_13270).

[Modules complete in this genome]
- dTDP-L-Rha biosynthesis, Glc-1P => dTDP-L-Rha (M00793)
